1382920.3 (emmamglass/Bacterial_Pathogens_GENRE_Database): Terpenoid backbone biosynthesis
Organism: Helicobacter pylori oki102
12 reactions and 11 genes.
The model file names no subsystems; reactions are grouped by the subsystem or pathway that their identifiers have in BiGG, VMH, KEGG or MetaCyc, so a group may be only a fragment of its pathway.
Gene identifiers with a prefix, such as hpyb:HPOKI102_07285, appear to be sequence matches in KEGG and can belong to other species.

- 4--cytidine5-diphospho-2-C-methyl-D-erythritol + ATP ⇌ 2-phospho-4--cytidine5-diphospho-2-C-methyl-D-erythritol + ADP + H+ in the cytosol. Cdp-Me Kinase (EC 2.7.1.148), encoded by hpyb:HPOKI102_07285.
- 2-C-methyl-D-erythritol2-4-cyclodiphosphate + 2 Reducedferredoxin + 2 H+ ⇌ 2 Oxidizedferredoxin + H2O + 1-Hydroxy-2-methyl-2-butenyl 4-diphosphate in the cytosol. (E)-4-hydroxy-3-methylbut-2-en-1-yl-diphosphate:oxidized ferredoxin (EC 1.17.7.1), encoded by hpa:HPAG1_0608.
- 1-Hydroxy-2-methyl-2-butenyl 4-diphosphate + NADH + H+ → DMAPP + H2O + NAD in the cytosol. (E)-4-hydroxy-3-methylbut-2-en-1-yl diphosphate reductase (EC 1.17.1.2), encoded by tfr:BR63_04245 or hpu:HPCU_05340.
- Isopentenyldiphosphate + DMAPP → PPi + H+ + Geranyldiphosphate in the cytosol. (2E,6E)-farnesyl diphosphate synthetase (EC 2.5.1.1), encoded by hpyb:HPOKI102_04855.
- Geranyldiphosphate + Isopentenyldiphosphate → PPi + H+ + Farnesyldiphosphate in the cytosol. (2E,6E)-farnesyl diphosphate synthase (EC 2.5.1.10), encoded by hpyb:HPOKI102_04855.
- Farnesyldiphosphate + 5 Isopentenyldiphosphate → Farnesylfarnesylgeraniol + 5 PPi + 5 H+ in the cytosol. (2E,6E)-Farnesyl-Diphosphate:Isopentenyl-Diphosphate Farnesyltranstransferase (Adding 5 Isopentenyl Units) (EC 2.5.1.90), encoded by hpyb:HPOKI102_01505.
- NADPH + H+ + 1-Hydroxy-2-methyl-2-butenyl 4-diphosphate → Isopentenyldiphosphate + H2O + NADP in the cytosol. (E)-4-hydroxy-3-methylbut-2-en-1-yl diphosphate reductase (EC 1.17.1.2), encoded by tfr:BR63_04245 or hpu:HPCU_05340.
- trans,trans,cis-Geranylgeranyl diphosphate + 7 Isopentenyldiphosphate → 7 PPi + 7 H+ + Bactoprenyl diphosphate in the cytosol. Di-Trans,Poly-Cis-Decaprenyl-Diphosphate:Isopentenyl-Diphosphate (EC 2.5.1.31), encoded by hpyb:HPOKI102_06480.
- 2-C-methyl-D-erythritol4-phosphate + NADP ⇌ 1-deoxy-D-xylulose5-phosphate + NADPH + H+ in the cytosol. 1-Deoxy-D-xylulose-5-phosphate isomeroreductase (EC 1.1.1.267), encoded by hpyb:HPOKI102_01390.
- CMP + 2-C-methyl-D-erythritol2-4-cyclodiphosphate → 2-phospho-4--cytidine5-diphospho-2-C-methyl-D-erythritol in the cytosol. 2-C-methyl-D-erythritol 2,4-cyclodiphosphate synthase (EC 4.6.1.12), encoded by hpyb:HPOKI102_02445.
- S-Farnesyl protein + H2O ⇌ Peptide + Protein C-terminal S-farnesyl-L-cysteine in the cytosol. CAAX protease (EC 3.4.22.-, 3.4.24.84), encoded by cgeo:CGEO_1271 or hpyb:HPOKI102_05625.
- Mevalonic acid + 2 NAD + CoA ⇌ 2 NADH + 2 H+ + HMG-CoA in the cytosol. (R)-Mevalonate:NAD+ oxidoreductase (CoA-acetylating) (EC 1.1.1.88), no gene assigned.